One subsystem of 290052.5 (emmamglass/ProbioticsAndWomensHealth), a genome-scale metabolic model of Acetivibrio ethanolgignens: 18 reactions and 19 genes.
The model file names no subsystems; reactions are grouped by the subsystem or pathway that their identifiers have in BiGG, VMH, KEGG or MetaCyc, so a group may be only a fragment of its pathway.
Gene identifiers with a prefix, such as anr:Ana3638_14410, appear to be sequence matches in KEGG and can belong to other species.

1. ATP:shikimate 3-phosphotransferase, EC 2.7.1.71
   Shikimate + ATP ⇌ ADP + 3-phosphoshikimate + H+  (cytosol)
   Genes: anr:Ana3638_14410 or bfi:CIY_08850

2. 3-Phosphoshikimate 1-Carboxyvinyltransferase, EC 2.5.1.19
   Phosphoenolpyruvate + 3-phosphoshikimate → 5-O--1-Carboxyvinyl-3-phosphoshikimate + Phosphate  (cytosol)
   Genes: csh:Closa_1662

3. Chorismate Synthase, EC 4.2.3.5
   5-O--1-Carboxyvinyl-3-phosphoshikimate → Phosphate + Chorismate  (cytosol)
   Genes: cpy:Cphy_3093

4. Chorismate Mutase, EC 5.4.99.5
   Chorismate → Prephenate  (cytosol)
   Genes: jar:G7057_06415 or rix:RO1_16450 or anr:Ana3638_20085

5. L-arogenate:2-oxoglutarate aminotransferase, EC 2.6.1.57, 2.6.1.78
   Oxaloacetate + Pretyrosine ⇌ L-Aspartate + Prephenate  (cytosol)
   Genes: mdv:C5Q96_00430

6. Prephenate Dehydratase, EC 4.2.1.51, 4.2.1.91
   H+ + Prephenate → H2O + CO2 + Phenylpyruvate  (cytosol)
   Genes: alq:C7Y71_000395 or anr:Ana3638_20085

7. Prephenate Dehydrogenase, EC 1.3.1.12
   NAD + Prephenate → NADH + CO2 + p-hydroxyphenylpyruvate  (cytosol)
   Genes: hsd:SD1D_0630

8. ANS, EC 4.1.3.27
   L-Glutamine + Chorismate → Anthranilate + Pyruvate + L-Glutamate + H+  (cytosol)
   Genes: bba:Bd0234

9. ANPRT, EC 2.4.2.18
   Anthranilate + PRPP → N-5-phosphoribosyl-anthranilate + PPi + H+  (cytosol)
   Genes: daa:AKL17_1428

10. Chorismate Pyruvate-Lyase (Amino-Accepting; Anthranilate-Forming), EC 4.1.3.27
   NH3 + Chorismate → H2O + Pyruvate + H+ + Anthranilate  (cytosol)
   Genes: bba:Bd0234

11. Shikimate 5-Dehydrogenase, EC 1.1.1.25, 1.1.1.282
   NADP + Shikimate ⇌ 3-Dehydroshikimate + NADPH + H+  (cytosol)
   Genes: ptp:RCA23_c30470 or bprs:CK3_17120

12. shikimate:NAD+ 3-oxidoreductase, EC 1.1.1.-, 1.1.1.282
   NAD + Shikimate ⇌ NADH + H+ + 3-Dehydroshikimate  (cytosol)
   Genes: bprs:CK3_17120

13. 3-DEHYDROQUINATE-DEHYDRATASE-RXN, EC 4.2.1.10
   5-Dehydroquinate ⇌ H2O + 3-Dehydroshikimate  (cytosol)
   Genes: csr:Cspa_c52880

14. Dahpsyn-Rxn.N, EC 2.5.1.54, 4.1.2.15
   D-Erythrose4-phosphate + H2O + Phosphoenolpyruvate → DAHP + Phosphate  (cytosol)
   Genes: anr:Ana3638_14375 or anr:Ana3638_17875

15. 3-Dehydroquinate-Synthase-Rxn.D, EC 4.2.3.4
   DAHP → Phosphate + 5-Dehydroquinate  (cytosol)
   Genes: acel:acsn021_25910 or tbe:Trebr_0813

16. L-quinate:NADP+ 3-oxidoreductase, EC 1.1.1.282
   Quinate + NADP ⇌ 5-Dehydroquinate + NADPH + H+  (cytosol)
   Genes: bprs:CK3_17120

17. L-Quinate:Nad+ 3-Oxidoreductase, EC 1.1.1.24, 1.1.1.282
   Quinate + NAD ⇌ 5-Dehydroquinate + NADH + H+  (cytosol)
   Genes: bprs:CK3_17120

18. L-Arogenate hydro-lyase (decarboxylating), EC 4.2.1.51, 4.2.1.91
   H+ + Pretyrosine → H2O + CO2 + L-Phenylalanine  (cytosol)
   Genes: alq:C7Y71_000395 or anr:Ana3638_20085

Subsystem: Phenylalanine, tyrosine and tryptophan biosynthesis